KBase model GCF_000164985.3: Transport, Inner Membrane
Organism: Paenibacillus polymyxa SC2
36 reactions and 110 genes.
The model file names no subsystems; reactions are grouped by the subsystem or pathway that their identifiers have in BiGG, VMH, KEGG or MetaCyc, so a group may be only a fragment of its pathway.

reaction | equation | compartment | EC | gene rule | PMID
Cob(1)alamin transport via ABC system | H2O [cytosol] + ATP [cytosol] + Cbl [extracellular space] -> ADP [cytosol] + Phosphate [cytosol] + H+ [cytosol] + Cbl [cytosol] | several | 3.6.3.33 | PPSC2_RS35365 and PPSC2_RS35360 | -
D-glucosamine transport via PEP:Pyr PTS | Phosphoenolpyruvate [cytosol] + GLUM [extracellular space] <-> Pyruvate [cytosol] + D-Glucosamine phosphate [cytosol] | several | - | PPSC2_RS44360 and PPSC2_RS47590 and PPSC2_RS47585 | -
D-fructose transport via PEP:Pyr PTS | Phosphoenolpyruvate [cytosol] + D-Fructose [extracellular space] <-> Pyruvate [cytosol] + D-fructose-1-phosphate [cytosol] | several | - | PPSC2_RS44360 and PPSC2_RS47590 and PPSC2_RS31160 and PPSC2_RS47585 and PPSC2_RS37190 and PPSC2_RS31170 | -
mannitol transport via PEP:Pyr PTS | Phosphoenolpyruvate [cytosol] + D-Mannitol [extracellular space] <-> Pyruvate [cytosol] + D-mannitol-1-phosphate [cytosol] | several | - | PPSC2_RS44360 and PPSC2_RS47560 and PPSC2_RS47590 and PPSC2_RS47585 and PPSC2_RS47550 | -
maltose transport via PEP:Pyr PTS | Phosphoenolpyruvate [cytosol] + Maltose [extracellular space] <-> Pyruvate [cytosol] + maltose-6-phosphate [cytosol] | several | - | PPSC2_RS30255 and PPSC2_RS47590 and PPSC2_RS44360 and PPSC2_RS47585 | -
sucrose transport via PEP:Pyr PTS | Phosphoenolpyruvate [cytosol] + Sucrose [extracellular space] <-> Pyruvate [cytosol] + 6-Phosphosucrose [cytosol] | several | - | PPSC2_RS44360 and PPSC2_RS47590 and PPSC2_RS32640 and PPSC2_RS34265 and PPSC2_RS30385 and PPSC2_RS47585 | -
Galactitol transport via PEP:Pyr PTS | Phosphoenolpyruvate [cytosol] + Dulcose [extracellular space] <-> Pyruvate [cytosol] + Galactitol 1-phosphate [cytosol] | several | - | PPSC2_RS44360 and PPSC2_RS47590 and PPSC2_RS47585 | -
N-Acetyl-D-glucosamine transport via PEP:Pyr PTS | Phosphoenolpyruvate [cytosol] + N-Acetyl-D-glucosamine [extracellular space] <-> Pyruvate [cytosol] + N-Acetyl-D-glucosamine 6-phosphate [cytosol] | several | - | PPSC2_RS44360 and PPSC2_RS47590 and PPSC2_RS48280 and PPSC2_RS44365 and PPSC2_RS47585 | -
arbutin transport via PEP:Pyr PTS | Phosphoenolpyruvate [cytosol] + Ursin [extracellular space] <-> Pyruvate [cytosol] + Arbutin-6P [cytosol] | several | - | PPSC2_RS44360 and PPSC2_RS36625 and PPSC2_RS48350 and PPSC2_RS36355 and PPSC2_RS34150 and PPSC2_RS56295 and PPSC2_RS49460 and PPSC2_RS46655 and PPSC2_RS57945 and PPSC2_RS29285 and PPSC2_RS37215 and PPSC2_RS57950 and PPSC2_RS44855 and PPSC2_RS47590 and PPSC2_RS36350 and PPSC2_RS39280 and PPSC2_RS35410 and PPSC2_RS42465 and PPSC2_RS35400 and PPSC2_RS36510 and PPSC2_RS53345 and PPSC2_RS47585 and PPSC2_RS42540 | -
D-sorbitol transport via PEP:Pyr PTS | Phosphoenolpyruvate [cytosol] + Sorbitol [extracellular space] <-> Pyruvate [cytosol] + Sorbitol 6-phosphate [cytosol] | several | - | PPSC2_RS44360 and PPSC2_RS47590 and PPSC2_RS47585 | -
D-mannose transport via PEP:Pyr PTS | Phosphoenolpyruvate [cytosol] + D-Mannose [extracellular space] <-> Pyruvate [cytosol] + D-mannose-6-phosphate [cytosol] | several | - | PPSC2_RS31175 or (PPSC2_RS44360 and PPSC2_RS31165 and PPSC2_RS47590 and PPSC2_RS31160 and PPSC2_RS47585 and PPSC2_RS53740 and PPSC2_RS31170) | -
D-glucose transport via PEP:Pyr PTS | D-Glucose [extracellular space] + Phosphoenolpyruvate [cytosol] <-> Pyruvate [cytosol] + D-glucose-6-phosphate [cytosol] | several | - | PPSC2_RS47595 or (PPSC2_RS44360 and PPSC2_RS47590 and PPSC2_RS47595 and PPSC2_RS47585) or PPSC2_RS30255 | -
trehalose transport via PEP:Pyr PTS | Phosphoenolpyruvate [cytosol] + TRHL [extracellular space] <-> Pyruvate [cytosol] + Trehalose 6-phosphate [cytosol] | several | - | PPSC2_RS44360 and PPSC2_RS47590 and PPSC2_RS32155 and PPSC2_RS47585 | -
ATP phosphohydrolase (glycerol-3-phosphate-importing) | H2O [cytosol] + ATP [cytosol] + Glycerol-3-phosphate [extracellular space] -> ADP [cytosol] + Phosphate [cytosol] + H+ [cytosol] + Glycerol-3-phosphate [cytosol] | several | 3.6.3.20, 7.6.2.j | PPSC2_RS34920 or PPSC2_RS34915 or PPSC2_RS34910 | -
L-arabinose transport via proton symport | H+ [extracellular space] + L-Arabinose [extracellular space] <-> H+ [cytosol] + L-Arabinose [cytosol] | several | - | PPSC2_RS33910 | -
D-gluconate transport via proton symport, reversible | H+ [extracellular space] + GLCN [extracellular space] <-> H+ [cytosol] + GLCN [cytosol] | several | - | PPSC2_RS53790 | -
arginine/ornithine antiporter | L-Arginine [extracellular space] + Ornithine [cytosol] <-> L-Arginine [cytosol] + Ornithine [extracellular space] | several | - | PPSC2_RS52870 and PPSC2_RS32555 | -
nonpolar-amino-acid-transporting ATPase | H2O [cytosol] + ATP [cytosol] + L-Methionine [extracellular space] -> ADP [cytosol] + Phosphate [cytosol] + L-Methionine [cytosol] + H+ [cytosol] | several | 3.6.3.22 | PPSC2_RS31125 and PPSC2_RS33475 and PPSC2_RS31760 and PPSC2_RS49220 and PPSC2_RS46810 and PPSC2_RS33480 and PPSC2_RS49225 | -
2-dehydro-3-deoxy-D-gluconate transport via proton symport, reversible | H+ [extracellular space] + 2-keto-3-deoxygluconate [extracellular space] <-> H+ [cytosol] + 2-keto-3-deoxygluconate [cytosol] | several | - | PPSC2_RS46110 | -
spermidine transport via ABC system | H2O [cytosol] + ATP [cytosol] + Spermidine [extracellular space] -> ADP [cytosol] + Phosphate [cytosol] + H+ [cytosol] + Spermidine [cytosol] | several | 3.6.3.31 | PPSC2_RS52605 and PPSC2_RS52615 and PPSC2_RS52625 and PPSC2_RS46175 and PPSC2_RS46180 and PPSC2_RS29380 and PPSC2_RS46170 and PPSC2_RS46165 and PPSC2_RS52610 | -
D-xylose transport in via proton symport | H+ [extracellular space] + Xylose [extracellular space] <-> H+ [cytosol] + Xylose [cytosol] | several | - | PPSC2_RS33910 or (PPSC2_RS30095 and PPSC2_RS41155) | -
D-methionine transport via ABC system | H2O [cytosol] + ATP [cytosol] + D-Methionine [extracellular space] -> ADP [cytosol] + Phosphate [cytosol] + H+ [cytosol] + D-Methionine [cytosol] | several | 7.4.2.j | PPSC2_RS31125 and PPSC2_RS33475 and PPSC2_RS31760 and PPSC2_RS49220 and PPSC2_RS46810 and PPSC2_RS33480 and PPSC2_RS49225 | -
putrescine transport via ABC system | H2O [cytosol] + ATP [cytosol] + Putrescine [extracellular space] -> ADP [cytosol] + Phosphate [cytosol] + H+ [cytosol] + Putrescine [cytosol] | several | 3.6.3.31 | PPSC2_RS52605 and PPSC2_RS52615 and PPSC2_RS52625 and PPSC2_RS46175 and PPSC2_RS46180 and PPSC2_RS29380 and PPSC2_RS46170 and PPSC2_RS46165 and PPSC2_RS52610 | -
L-arabinose transport via ABC system | H2O [cytosol] + ATP [cytosol] + L-Arabinose [extracellular space] -> ADP [cytosol] + Phosphate [cytosol] + H+ [cytosol] + L-Arabinose [cytosol] | several | - | (PPSC2_RS45930 and PPSC2_RS52860 and PPSC2_RS32335 and PPSC2_RS31650 and PPSC2_RS52020 and PPSC2_RS52855 and PPSC2_RS52865 and PPSC2_RS52015 and PPSC2_RS31655 and PPSC2_RS31645 and PPSC2_RS45925 and PPSC2_RS50760 and PPSC2_RS52025 and PPSC2_RS45920 and PPSC2_RS50755) or PPSC2_RS29540 or PPSC2_RS34200 or PPSC2_RS34205 or (PPSC2_RS30150 and PPSC2_RS33090 and PPSC2_RS33085) or PPSC2_RS34210 | -
ATP phosphohydrolase (disaccharide-importing) | H2O [cytosol] + ATP [cytosol] + Amylotriose [extracellular space] -> ADP [cytosol] + Phosphate [cytosol] + H+ [cytosol] + Amylotriose [cytosol] | several | 3.6.3.18 | PPSC2_RS52915 and PPSC2_RS50750 | -
D-galactose transport in via proton symport | H+ [extracellular space] + Galactose [extracellular space] <-> H+ [cytosol] + Galactose [cytosol] | several | - | PPSC2_RS33910 | -
Maltose-ABC transport | H2O [cytosol] + ATP [cytosol] + Maltose [extracellular space] -> ADP [cytosol] + Phosphate [cytosol] + H+ [cytosol] + Maltose [cytosol] | several | 3.6.3.18, 3.6.3.19, 3.A.1.1.- | (PPSC2_RS45930 and PPSC2_RS52860 and PPSC2_RS32335 and PPSC2_RS31650 and PPSC2_RS52020 and PPSC2_RS52855 and PPSC2_RS52865 and PPSC2_RS52015 and PPSC2_RS31655 and PPSC2_RS31645 and PPSC2_RS45925 and PPSC2_RS50760 and PPSC2_RS52025 and PPSC2_RS45920 and PPSC2_RS50755) or PPSC2_RS29540 or (PPSC2_RS32765 and PPSC2_RS32775 and PPSC2_RS32770) or (PPSC2_RS52915 and PPSC2_RS50750) | -
Glycine betaine transport via ABC system | H2O [cytosol] + ATP [cytosol] + BET [extracellular space] -> ADP [cytosol] + Phosphate [cytosol] + H+ [cytosol] + BET [cytosol] | several | 3.A.1.12.- | PPSC2_RS34945 or PPSC2_RS34945 | -
formate transport in via proton symport | Formate [extracellular space] + H+ [extracellular space] <-> Formate [cytosol] + H+ [cytosol] | several | - | PPSC2_RS52195 | -
manganese transport in via proton symport | Mn2+ [extracellular space] + H+ [extracellular space] -> Mn2+ [cytosol] + H+ [cytosol] | several | 2.A.55.-.- | PPSC2_RS35160 | -
monosaccharide-transporting ATPase | H2O [cytosol] + ATP [cytosol] + D-Ribose [extracellular space] -> ADP [cytosol] + Phosphate [cytosol] + H+ [cytosol] + D-Ribose [cytosol] | several | 3.6.3.17 | PPSC2_RS43375 and PPSC2_RS42015 and PPSC2_RS42030 and PPSC2_RS43380 and PPSC2_RS42025 and PPSC2_RS42020 | -
Crotono-betaine ABC transport | H2O [cytosol] + ATP [cytosol] + crotonobetaine [extracellular space] -> ADP [cytosol] + Phosphate [cytosol] + H+ [cytosol] + crotonobetaine [cytosol] | several | - | PPSC2_RS34945 | -
maltohexaose transport via ABC system | H2O [cytosol] + ATP [cytosol] + Maltohexaose [extracellular space] -> ADP [cytosol] + Phosphate [cytosol] + H+ [cytosol] + Maltohexaose [cytosol] | several | - | PPSC2_RS50750 or PPSC2_RS52915 | -
ATP phosphohydrolase (polar-amino-acid-importing) | H2O [cytosol] + ATP [cytosol] + L-Glutamine [extracellular space] -> ADP [cytosol] + Phosphate [cytosol] + L-Glutamine [cytosol] + H+ [cytosol] | several | 3.6.3.21, 7.4.2.1 | PPSC2_RS30935 and PPSC2_RS33165 and PPSC2_RS30940 and PPSC2_RS52325 | -
thiamine transport via ABC system | H2O [cytosol] + ATP [cytosol] + Thiamin [extracellular space] -> ADP [cytosol] + Phosphate [cytosol] + H+ [cytosol] + Thiamin [cytosol] | several | 7.6.2.p | PPSC2_RS32475 and PPSC2_RS33460 and PPSC2_RS33465 | -
D-Glucose-ABC transport | H2O [cytosol] + ATP [cytosol] + D-Glucose [extracellular space] -> ADP [cytosol] + Phosphate [cytosol] + D-Glucose [cytosol] + H+ [cytosol] | several | 7.5.2.- | (PPSC2_RS45930 and PPSC2_RS52860 and PPSC2_RS32335 and PPSC2_RS31650 and PPSC2_RS52020 and PPSC2_RS52855 and PPSC2_RS52865 and PPSC2_RS52015 and PPSC2_RS31655 and PPSC2_RS31645 and PPSC2_RS45925 and PPSC2_RS50760 and PPSC2_RS52025 and PPSC2_RS45920 and PPSC2_RS50755) or PPSC2_RS29540 | -